Oscillatoria-nigro-viridis (paromita98/RECONSTRUCTION-OF-GENOME-SCALE-METABOLIC-MODEL): 5-aminoimidazole ribonucleotide biosynthesis I
Organism: an organism or community that the file does not name
5 reactions and 5 genes.

reaction | equation | compartment | EC | gene rule | PMID
rxn00790_c0: 5-phosphoribosylamine:diphosphate phospho-alpha-D-ribosyltransferase (glutamate-amidating) | H2O + L-Glutamine + PRPP => PPi + H+ + L-Glutamate + 5-Phosphoribosylamine | cytosol | 2.4.2.14 | NC_019729_1_6463186_6464523 | -
rxn02895_c0: 5-Phospho-D-ribosylamine:glycine ligase (ADP-forming) | ATP + Glycine + 5-Phosphoribosylamine => Phosphate + H+ + ADP + GAR | cytosol | 6.3.4.13, 6.3.1.3 | NC_019729_1_6144516_6143251 | -
rxn03004_c0: 10-Formyltetrahydrofolate:5'-phosphoribosylglycinamide formyltransferase | 10-Formyltetrahydrofolate + GAR <=> H+ + Tetrahydrofolate + N-Formyl-GAR | cytosol | 2.1.2.2 | - | -
rxn03084_c0: 5'-Phosphoribosylformylglycinamide:L-glutamine amido-ligase (ADP-forming) | H2O + ATP + L-Glutamine + N-Formyl-GAR => Phosphate + H+ + ADP + L-Glutamate + 5'-Phosphoribosylformylglycinamidine | cytosol | 6.3.5.3 | NC_019729_1_4303415_4302726 and NC_019729_1_6453385_6455757 | -
rxn02937_c0: 2-(Formamido)-N1-(5-phosphoribosyl)acetamidine cyclo-ligase (ADP-forming) | ATP + 5'-Phosphoribosylformylglycinamidine => Phosphate + H+ + ADP + AIR | cytosol | 6.3.3.1 | NC_019729_1_2602730_2603725 | -

Genes: NC_019729_1_6463186_6464523, NC_019729_1_6144516_6143251, NC_019729_1_2602730_2603725, NC_019729_1_4303415_4302726, NC_019729_1_6453385_6455757